One subsystem of AGORA2 Enterococcus faecalis 62, a genome-scale metabolic model of Enterococcus faecalis 62, version 2.01: 6 reactions and 7 genes.

reaction | equation | compartment | EC | gene rule | PMID
Alkaline Phosphatase (Fostamatinib) | O2 + R788 (Fostamatinib) -> CO2 + H+ + phosphate + R406 | cytosol | - | 936153.3.59.peg | -
Chloramphenicol Microbiota nitroreduction | Chloramphenicol + H+ + NADPH <-> H2O + NADP+ + Nitrosochloramphenicol | cytosol | - | 936153.3.710.peg | -
Clonazepam Microbiota nitroreduction | Clonazepam + 3 H+ + 3 NADPH <-> 7-Aminoclonazepam + 2 H2O + 3 NADP+ | cytosol | - | 936153.3.710.peg | -
Cytidine Deaminase (Gemcitabine) | Gemcitabine + H2O + H+ -> 2,2-Difluorodeoxyuridine + Ammonium | cytosol | - | 936153.3.539.peg | -
Cytosine Deaminase (5-Fluorocytosine) | 5-Fluorocytosine + H2O + H+ -> 5-Fluorouracil + Ammonium | cytosol | - | 936153.3.1459.peg or 936153.3.1460.peg or 936153.3.684.peg or 936153.3.696.peg | -
Nitrazepam Microbiota nitroreduction | 3 H+ + 3 NADPH + Nitrazepam, Benzalin, Neozepam <-> 7-Amino Nitrozepam + 2 H2O + 3 NADP+ | cytosol | - | 936153.3.710.peg | -

Subsystem: Drug metabolism